A KEGG organism pathway
Organism: Corallococcus macrosporus DSM 14697 (Prokaryotes > Bacteria > Myxococcota > Corallococcus)
The steps and any description are KEGG's general ones. This genome's genes are matched to them by orthology.

## Reaction sequence 1
(1) L-Glutamate => L-Glutamyl-tRNA(Glu). tRNA(Glu) + L-Glutamate + ATP <=> L-Glutamyl-tRNA(Glu) + Diphosphate + AMP (R05578, EC 6.1.1.17). Catalysed by glutamyl-tRNA synthetase: MYMAC_001273, MYMAC_002638.
(2) L-Glutamyl-tRNA(Glu) => (S)-4-Amino-5-oxopentanoate. L-Glutamyl-tRNA(Glu) + NADPH + H+ <=> (S)-4-Amino-5-oxopentanoate + tRNA(Glu) + NADP+ (R04109, EC 1.2.1.70). Catalysed by glutamyl-tRNA reductase: MYMAC_002616.
(3) (S)-4-Amino-5-oxopentanoate => 5-Aminolevulinate. 5-Aminolevulinate <=> (S)-4-Amino-5-oxopentanoate (R02272, EC 5.4.3.8). Catalysed by glutamate-1-semialdehyde 2,1-aminomutase: MYMAC_000432.
(4) 5-Aminolevulinate => Porphobilinogen. 2 5-Aminolevulinate <=> Porphobilinogen + 2 H2O (R00036, EC 4.2.1.24). Catalysed by porphobilinogen synthase: MYMAC_004023.
(5) Porphobilinogen => Hydroxymethylbilane. 4 Porphobilinogen + H2O <=> Hydroxymethylbilane + 4 Ammonia (R00084, EC 2.5.1.61). Catalysed by hydroxymethylbilane synthase: MYMAC_002617.
(6) Hydroxymethylbilane => Uroporphyrinogen III. Hydroxymethylbilane <=> Uroporphyrinogen III + H2O (R03165, EC 4.2.1.75). Catalysed by uroporphyrinogen-III synthase: MYMAC_002618.
(7) Uroporphyrinogen III => Coproporphyrinogen III. Uroporphyrinogen III <=> Coproporphyrinogen III + 4 CO2 (R03197, EC 4.1.1.37). Catalysed by uroporphyrinogen decarboxylase: MYMAC_005233.
(8) Coproporphyrinogen III => Protoporphyrinogen IX. Coproporphyrinogen III + Oxygen <=> Protoporphyrinogen IX + 2 CO2 + 2 H2O (R03220, EC 1.3.3.3). Catalysed by coproporphyrinogen III oxidase: MYMAC_006453. Alternatively: Coproporphyrinogen III + 2 S-Adenosyl-L-methionine <=> Protoporphyrinogen IX + 2 CO2 + 2 L-Methionine + 2 5'-Deoxyadenosine (R06895, EC 1.3.98.3). Catalysed by oxygen-independent coproporphyrinogen III oxidase: MYMAC_005333, MYMAC_002848.
(9) Protoporphyrinogen IX => Protoporphyrin. Protoporphyrinogen IX + 3 Oxygen <=> Protoporphyrin + 3 Hydrogen peroxide (R03222, EC 1.3.3.4). Catalysed by protoporphyrinogen/coproporphyrinogen III oxidase: MYMAC_001284.
(10) Protoporphyrin => Heme. Protoporphyrin + Fe2+ <=> Heme + 2 H+ (R00310, EC 4.98.1.1). Catalysed by protoporphyrin/coproporphyrin ferrochelatase: MYMAC_001653.

## Reaction sequence 2 (genes listed for only part of it)
(1) L-Glutamyl-tRNA(Glu) => (S)-4-Amino-5-oxopentanoate. Reaction R04109 (MYMAC_002616), as in step 2 of reaction sequence 1.
(2) (S)-4-Amino-5-oxopentanoate => 5-Aminolevulinate. Reaction R02272 (MYMAC_000432), as in step 3 of reaction sequence 1.
(3) 5-Aminolevulinate => Porphobilinogen. Reaction R00036 (MYMAC_004023), as in step 4 of reaction sequence 1.
(4) Porphobilinogen => Hydroxymethylbilane. Reaction R00084 (MYMAC_002617), as in step 5 of reaction sequence 1.
(5) Hydroxymethylbilane => Uroporphyrinogen III. Reaction R03165 (MYMAC_002618), as in step 6 of reaction sequence 1.
(6) Uroporphyrinogen III => Coproporphyrinogen III. Reaction R03197 (MYMAC_005233), as in step 7 of reaction sequence 1.
(7) Coproporphyrinogen III => Coproporphyrin III. Coproporphyrinogen III + 3 Oxygen <=> Coproporphyrin III + 3 Hydrogen peroxide (R04178, EC 1.3.3.15). Catalysed by protoporphyrinogen/coproporphyrinogen III oxidase: MYMAC_001284.
(8) Coproporphyrin III => Fe-coproporphyrin III. Fe-coproporphyrin III + 2 H+ <=> Coproporphyrin III + Fe2+ (R11329, EC 4.99.1.9). Catalysed by protoporphyrin/coproporphyrin ferrochelatase: MYMAC_001653.
(9) Fe-coproporphyrin III => Heme. Reaction R11522. No gene is listed for this step.

## Reaction sequence 3 (genes listed for only part of it)
(1) L-Glutamyl-tRNA(Glu) => (S)-4-Amino-5-oxopentanoate. Reaction R04109 (MYMAC_002616), as in step 2 of reaction sequence 1.
(2) (S)-4-Amino-5-oxopentanoate => 5-Aminolevulinate. Reaction R02272 (MYMAC_000432), as in step 3 of reaction sequence 1.
(3) 5-Aminolevulinate => Porphobilinogen. Reaction R00036 (MYMAC_004023), as in step 4 of reaction sequence 1.
(4) Porphobilinogen => Hydroxymethylbilane. Reaction R00084 (MYMAC_002617), as in step 5 of reaction sequence 1.
(5) Hydroxymethylbilane => Uroporphyrinogen III. Reaction R03165 (MYMAC_002618), as in step 6 of reaction sequence 1.
(6) Uroporphyrinogen III => Precorrin 2. 2 S-Adenosyl-L-methionine + Uroporphyrinogen III <=> 2 S-Adenosyl-L-homocysteine + Precorrin 2 (R03194, EC 2.1.1.107). Catalysed by uroporphyrin-III C-methyltransferase: MYMAC_002305.
(7) Precorrin 2 => Sirohydrochlorin. Precorrin 2 + NAD+ <=> Sirohydrochlorin + NADH + H+ (R03947, EC 1.3.1.76). Catalysed by precorrin-2 dehydrogenase: MYMAC_002306.
(8) Sirohydrochlorin => Siroheme. Reaction R02864. No gene is listed for this step.

## Further reactions
* Cob(II)yrinate a,c diamide => Adenosyl cobyrinate a,c diamide. 2 ATP + 2 Cob(II)yrinate a,c diamide + [Reduced NADPH---hemoprotein reductase] <=> 2 Triphosphate + 2 Adenosyl cobyrinate a,c diamide + [Oxidized NADPH---hemoprotein reductase] (R12184, EC 2.5.1.17). Catalysed by cob(I)alamin adenosyltransferase: MYMAC_005729.
* Cob(I)yrinate a,c diamide => Adenosyl cobyrinate a,c diamide. Cob(I)yrinate a,c diamide + ATP <=> Adenosyl cobyrinate a,c diamide + Triphosphate (R05220, EC 2.5.1.17). Catalysed by cob(I)alamin adenosyltransferase: MYMAC_005729.
* Uroporphyrinogen I => Coproporphyrinogen I. Uroporphyrinogen I <=> Coproporphyrinogen I + 4 CO2 (R04972, EC 4.1.1.37). Catalysed by uroporphyrinogen decarboxylase: MYMAC_005233.
* Fe2+ => Fe3+. Oxygen + 4 Fe2+ + 4 H+ <=> 4 Fe3+ + 2 H2O (R00078, EC 1.16.3.1). Catalysed by bacterioferritin: MYMAC_002832.
* Heme => Heme O. Heme + H2O + trans,trans-Farnesyl diphosphate <=> Heme O + Diphosphate (R07411, EC 2.5.1.141). Catalysed by heme o synthase: MYMAC_005178.
* Heme O => Heme A. Heme O + H2O + 2 Acceptor <=> Heme A + 2 Reduced acceptor (R07412, EC 1.17.99.9). Catalysed by heme a synthase: MYMAC_000612.
* Heme => Biliverdin + Fe2+. Heme + 6 Reduced ferredoxin + 3 Oxygen + 6 H+ <=> Biliverdin + Fe2+ + CO + 6 Oxidized ferredoxin + 3 H2O (R11579, EC 1.14.15.20). Catalysed by heme oxygenase (biliverdin-producing, ferredoxin): MYMAC_005472.
* Cob(I)alamin => Cobamide coenzyme. ATP + Cob(I)alamin <=> Triphosphate + Cobamide coenzyme (R01492, EC 2.5.1.17). Catalysed by cob(I)alamin adenosyltransferase: MYMAC_005729.
* Cobinamide => Adenosyl cobinamide. ATP + Cobinamide <=> Triphosphate + Adenosyl cobinamide (R07268, EC 2.5.1.17). Catalysed by cob(I)alamin adenosyltransferase: MYMAC_005729.

Name of this pathway: Porphyrin metabolism - Corallococcus macrosporus DSM 14697
KEGG pathway mmas00860
Class: Metabolism > Metabolism of cofactors and vitamins

## Modules complete in this genome
* Heme biosynthesis, plants and bacteria, glutamate => heme (M00121)
